887712.6 (emmamglass/PATHGENN): Fatty acid biosynthesis
Organism: Chlamydia trachomatis L2c
38 reactions and 9 genes.
The model file names no subsystems; reactions are grouped by the subsystem or pathway that their identifiers have in BiGG, VMH, KEGG or MetaCyc, so a group may be only a fragment of its pathway.
Identifiers like ctrp:L11322_00299 are KEGG genes, often of other species, which seem to stand in for this genome's matching genes.

- Acetyl-CoA + H2CO3 + ATP → Malonyl-CoA + ADP + Phosphate + H+ in the cytosol. ACCOACr (EC 6.4.1.2), encoded by ctrp:L11322_00299 or ctrp:L11322_00126 or ctrp:L11322_00271 or ctr:CT_123.
- H+ + Malonyl-CoA + ACP ⇌ CoA + Malonyl-acyl-carrierprotein- in the cytosol. FabD (EC 2.3.1.39, 2.3.1.85, 2.3.1.86), encoded by ctrp:L11322_00244.
- Malonyl-acyl-carrierprotein- + Butyryl-ACP ⇌ CO2 + 3-Oxohexanoyl-[acp] + ACP in the cytosol. 3-oxo-hexanoyl-[acyl-carrier protein] synthase (EC 2.3.1.179, 2.3.1.180, 2.3.1.41), encoded by ctrp:L11322_00819.
- D-3-Hydroxyhexanoyl-[acp] + NADP ⇌ 3-Oxohexanoyl-[acp] + NADPH in the cytosol. 3-Hydroxyhexanoyl-[Acyl-Carrier Protein] Reductase (EC 1.1.1.100, 2.3.1.85, 2.3.1.86), encoded by ctrd:SOTOND1_00247.
- Myristoyl-ACP + Malonyl-acyl-carrierprotein- ⇌ CO2 + 3-oxohexadecanoyl-acp + ACP in the cytosol. 3-oxoacyl-[acyl-carrier-protein] synthase (EC 2.3.1.179, 2.3.1.180, 2.3.1.41), encoded by ctrp:L11322_00819.
- R-3-hydroxypalmitoyl-acyl-carrierprotein- + NADP + 2 H+ ⇌ 3-oxohexadecanoyl-acp + NADPH in the cytosol. (3R)-3-Hydroxypalmitoyl-[acyl-carrier-protein]:NADP+ oxidoreductase (EC 1.1.1.100, 2.3.1.85, 2.3.1.86), encoded by ctrd:SOTOND1_00247.
- Octanoyl-ACP + Malonyl-acyl-carrierprotein- ⇌ CO2 + 3-oxodecanoyl-acp + ACP in the cytosol. 3-oxo-decanoyl-[acyl-carrier protein] synthase (EC 2.3.1.179, 2.3.1.180, 2.3.1.41), encoded by ctrp:L11322_00819.
- (R)-3-Hydroxydecanoyl-[acyl-carrier protein] + NADP ⇌ 3-oxodecanoyl-acp + NADPH + H+ in the cytosol. (3R)-3-Hydroxydecanoyl-[acyl-carrier-protein]:NADP+ oxidoreductase (EC 1.1.1.100, 2.3.1.85, 2.3.1.86), encoded by ctrd:SOTOND1_00247.
- Dodecanoyl-ACP + Malonyl-acyl-carrierprotein- ⇌ CO2 + 3-oxotetradecanoyl-acp + ACP in the cytosol. Beta-Ketoacyl-Acp Synthetase (EC 2.3.1.179, 2.3.1.180, 2.3.1.41), encoded by ctrp:L11322_00819.
- NADP + HMA ⇌ 3-oxotetradecanoyl-acp + NADPH in the cytosol. 3-Oxo-Meristoyl-[Acyl-Carrier Protein] Reductase (EC 1.1.1.100, 2.3.1.85, 2.3.1.86), encoded by ctrd:SOTOND1_00247.
- H+ + Hexanoyl-ACP + Malonyl-acyl-carrierprotein- ⇌ CO2 + 3-oxooctanoyl-acp + ACP in the cytosol. 3-oxo-octanoyl-[acyl-carrier protein] synthase (EC 2.3.1.179, 2.3.1.180, 2.3.1.41), encoded by ctrp:L11322_00819.
- (R)-3-Hydroxyoctanoyl-[acyl-carrier protein] + NADP ⇌ 3-oxooctanoyl-acp + NADPH + H+ in the cytosol. (3R)-3-Hydroxyoctanoyl-[acyl-carrier-protein]:NADP+ oxidoreductase (EC 1.1.1.100, 2.3.1.85, 2.3.1.86), encoded by ctrd:SOTOND1_00247.
- Acetyl-ACP + Malonyl-acyl-carrierprotein- ⇌ CO2 + Acetoacetyl-ACP + ACP in the cytosol. Acetoacetyl-[Acyl-Carrier Protein] Synthase (EC 2.3.1.179, 2.3.1.180, 2.3.1.41), encoded by ctrp:L11322_00819.
- (R)-3-Hydroxybutanoyl-[acyl-carrier protein] + NADP ⇌ Acetoacetyl-ACP + NADPH in the cytosol. (3R)-3-Hydroxybutanoyl-[acyl-carrier protein]:NADP+ oxidoreductase (EC 1.1.1.100, 2.3.1.85, 2.3.1.86), encoded by ctrd:SOTOND1_00247.
- Decanoyl-ACP + Malonyl-acyl-carrierprotein- ⇌ CO2 + 3-oxododecanoyl-acp + ACP in the cytosol. 3-oxo-dodecanoyl-[acyl-carrier protein] synthase (EC 2.3.1.179, 2.3.1.180, 2.3.1.41), encoded by ctrp:L11322_00819.
- D-3-Hydroxydodecanoyl-[acp] + NADP ⇌ 3-oxododecanoyl-acp + NADPH in the cytosol. 3-Oxo-Dodecanoyl-[Acyl-Carrier Protein] Reductase (EC 1.1.1.100, 2.3.1.85, 2.3.1.86), encoded by ctrd:SOTOND1_00247.
- H+ + hexadecanoyl-acp + Malonyl-acyl-carrierprotein- ⇌ 3-Oxostearoyl-[acp] + CO2 + ACP in the cytosol. 3-Oxoacyl-[Acyl-Carrier-Protein] Synthase Homolog (EC 2.3.1.-, 2.3.1.179, 2.3.1.41), encoded by ctrp:L11322_00819.
- (R)-3-Hydroxyoctanoyl-[acyl-carrier protein] ⇌ (2E)-Octenoyl-[acp] + H2O in the cytosol. Fatty-Acid Synthase (EC 2.3.1.85, 2.3.1.86, 4.2.1.58), encoded by ctr:CT_532.
- NADPH + H+ + (2E)-Octenoyl-[acp] ⇌ Octanoyl-ACP + NADP in the cytosol. Enoyl-[Acyl-Carrier-Protein] Reductase (Nadph) (N-C8:0) (EC 1.3.1.10, 1.3.1.39, 2.3.1.85), encoded by ctrp:L11322_00105.
- NAD + Octanoyl-ACP ⇌ NADH + H+ + (2E)-Octenoyl-[acp] in the cytosol. Trans Oct-2-Enoyl-[Acp] Reductase (EC 1.3.1.9, 2.3.1.86), encoded by ctrp:L11322_00105.
- D-3-Hydroxyhexanoyl-[acp] ⇌ (2E)-Hexenoyl-[acp] + H2O in the cytosol. Fatty-Acid Synthase (EC 2.3.1.85, 2.3.1.86, 4.2.1.58), encoded by ctr:CT_532.
- NADPH + H+ + (2E)-Hexenoyl-[acp] ⇌ Hexanoyl-ACP + NADP in the cytosol. Enoyl-[Acyl-Carrier-Protein] Reductase (Nadph) (N-C6:0) (EC 1.3.1.10, 1.3.1.39, 2.3.1.85), encoded by ctrp:L11322_00105.
- NAD + Hexanoyl-ACP ⇌ NADH + H+ + (2E)-Hexenoyl-[acp] in the cytosol. Trans Hex-2-Enoyl-[Acp]-Reductase (EC 1.3.1.9, 2.3.1.86), encoded by ctrp:L11322_00105.
- (R)-3-Hydroxydecanoyl-[acyl-carrier protein] ⇌ (2E)-Decenoyl-[acp] + H2O + H+ in the cytosol. Fatty-Acid Synthase (EC 2.3.1.85, 2.3.1.86, 4.2.1.58), encoded by ctr:CT_532.
- Decanoyl-ACP + NAD ⇌ NADH + 2 H+ + (2E)-Decenoyl-[acp] in the cytosol. 2enoyl-acp reductase (c10:0) (EC 1.3.1.9, 2.3.1.86), encoded by ctrp:L11322_00105.
- NADPH + 2 H+ + (2E)-Decenoyl-[acp] ⇌ NADP + Decanoyl-ACP in the cytosol. Enoyl-[Acyl-Carrier-Protein] Reductase (Nadph) (N-C10:0) (EC 1.3.1.10, 2.3.1.85), encoded by ctrp:L11322_00105.
- (R)-3-Hydroxybutanoyl-[acyl-carrier protein] ⇌ But-2-enoyl-[acyl-carrier protein] + H2O in the cytosol. Crotonoyl-[Acyl-Carrier-Protein] Hydratase (EC 4.2.1.58), encoded by ctr:CT_532.
- Butyryl-ACP + NAD ⇌ NADH + 2 H+ + But-2-enoyl-[acyl-carrier protein] in the cytosol. 2enoyl-acp reductase (c4:0) (EC 1.3.1.9, 2.3.1.86), encoded by ctrp:L11322_00105.
- NADPH + 2 H+ + But-2-enoyl-[acyl-carrier protein] ⇌ NADP + Butyryl-ACP in the cytosol. Enoyl-[Acyl-Carrier-Protein] Reductase (Nadph) (N-C4:0) (EC 1.3.1.10), encoded by ctrp:L11322_00105.
- D-3-Hydroxydodecanoyl-[acp] ⇌ (2E)-Dodecenoyl-[acp] + H2O in the cytosol. Fatty-Acid Synthase (EC 2.3.1.85, 2.3.1.86, 4.2.1.58), encoded by ctr:CT_532.
- NAD + Dodecanoyl-ACP ⇌ NADH + 2 H+ + (2E)-Dodecenoyl-[acp] in the cytosol. Trans Dodec-2-Enoyl-[Acp] Reductase (EC 1.3.1.9, 2.3.1.86), encoded by ctrp:L11322_00105.
- NADPH + 2 H+ + (2E)-Dodecenoyl-[acp] ⇌ NADP + Dodecanoyl-ACP in the cytosol. Enoyl-[Acyl-Carrier-Protein] Reductase (Nadph) (N-C12:0) (EC 1.3.1.10, 1.3.1.39, 2.3.1.85), encoded by ctrp:L11322_00105.
- HMA ⇌ (2E)-Tetradecenoyl-[acp] + H2O in the cytosol. Fatty-Acid Synthase (EC 2.3.1.85, 2.3.1.86, 4.2.1.59), encoded by ctr:CT_532.
- Myristoyl-ACP + NAD ⇌ NADH + 2 H+ + (2E)-Tetradecenoyl-[acp] in the cytosol. C-acyltransferase(decarboxylating, oxoacyl- and enoyl-reducing) (EC 1.3.1.9, 2.3.1.86), encoded by ctrp:L11322_00105.
- NADP + Myristoyl-ACP ⇌ NADPH + 2 H+ + (2E)-Tetradecenoyl-[acp] in the cytosol. C-acyltransferase(decarboxylating, oxoacyl- and enoyl-reducing and (EC 1.3.1.10, 2.3.1.85), encoded by ctrp:L11322_00105.
- 2 H+ + R-3-hydroxypalmitoyl-acyl-carrierprotein- ⇌ (2E)-Hexadecenoyl-[acp] + H2O in the cytosol. Fatty-Acid Synthase (EC 2.3.1.85, 2.3.1.86, 4.2.1.61), encoded by ctr:CT_532.
- NADPH + H+ + (2E)-Hexadecenoyl-[acp] ⇌ hexadecanoyl-acp + NADP in the cytosol. Hexadecanoyl-[Acyl-Carrier Protein:Malonyl-Coa (EC 1.3.1.10, 2.3.1.85), encoded by ctrp:L11322_00105.
- NAD + hexadecanoyl-acp ⇌ NADH + H+ + (2E)-Hexadecenoyl-[acp] in the cytosol. 2enoyl-acp reductase (c16:0) (EC 1.3.1.9, 2.3.1.86), encoded by ctrp:L11322_00105.

Genes: ctrp:L11322_00299, ctrp:L11322_00126, ctrp:L11322_00271, ctr:CT_123, ctrd:SOTOND1_00247, ctr:CT_532, ctrp:L11322_00105, ctrp:L11322_00819, ctrp:L11322_00244